A KEGG organism pathway
Organism: Aeromonas veronii TH0426 (Prokaryotes > Bacteria > other Gammaproteobacteria > Aeromonas)
Projected from a reference pathway through KEGG orthologs, so not all of it need apply to this organism.

Reaction sequence 1:
(1) Sulfate <=> Adenylyl sulfate. ATP + Sulfate <=> Diphosphate + Adenylyl sulfate (R00529, EC 2.7.7.4). Catalysed by sulfate adenylyltransferase subunit 1: AMS64_04690; sulfate adenylyltransferase subunit 2: AMS64_04685.
(2) Adenylyl sulfate => 3'-Phosphoadenylyl sulfate. ATP + Adenylyl sulfate <=> ADP + 3'-Phosphoadenylyl sulfate (R00509, EC 2.7.1.25). Catalysed by adenylylsulfate kinase: AMS64_04700.
(3) 3'-Phosphoadenylyl sulfate => Sulfite. Thioredoxin + 3'-Phosphoadenylyl sulfate <=> Thioredoxin disulfide + Sulfite + Adenosine 3',5'-bisphosphate (R02021, EC 1.8.4.8). Catalysed by phosphoadenosine phosphosulfate reductase: AMS64_06070.
(4) Sulfite <=> Hydrogen sulfide. Hydrogen sulfide + 3 NADP+ + 3 H2O <=> Sulfite + 3 NADPH + 3 H+ (R00858, EC 1.8.1.2). Catalysed by sulfite reductase (NADPH) flavoprotein alpha-component: AMS64_06080; sulfite reductase (NADPH) hemoprotein beta-component: AMS64_06075; anaerobic sulfite reductase subunit C: AMS64_11490; anaerobic sulfite reductase subunit A: AMS64_11480; anaerobic sulfite reductase subunit B: AMS64_11485.

Reaction sequence 2:
(1) L-Serine => O-Acetyl-L-serine. L-Serine + Acetyl-CoA <=> O-Acetyl-L-serine + CoA (R00586, EC 2.3.1.30). Catalysed by serine O-acetyltransferase: cysE (AMS64_01280).
(2) O-Acetyl-L-serine + Hydrogen sulfide => L-Cysteine. O-Acetyl-L-serine + Hydrogen sulfide <=> L-Cysteine + Acetate (R00897, EC 2.5.1.47). Catalysed by cysteine synthase: AMS64_17180.

Further reactions:
* 3-(Methylthio)propanoate => 3-(Methylthio)propanoyl-CoA. ATP + 3-(Methylthio)propanoate + CoA <=> AMP + Diphosphate + 3-(Methylthio)propanoyl-CoA (R10820, EC 6.2.1.44). Catalysed by 3-(methylthio)propionyl---CoA ligase: AMS64_09055.
* 3'-Phosphoadenylyl sulfate => Adenylyl sulfate. 3'-Phosphoadenylyl sulfate + H2O <=> Adenylyl sulfate + Orthophosphate (R00508, EC 3.1.3.7). Catalysed by 3'(2'), 5'-bisphosphate nucleotidase: AMS64_20695, AMS64_05505.
* Sulfite <=> Hydrogen sulfide. Sulfite + 3 NADH + 3 H+ <=> Hydrogen sulfide + 3 NAD+ + 3 H2O (R10146). Catalysed by anaerobic sulfite reductase subunit C: AMS64_11490; anaerobic sulfite reductase subunit A: AMS64_11480; anaerobic sulfite reductase subunit B: AMS64_11485.
* O-Succinyl-L-homoserine + Hydrogen sulfide => Succinate + L-Homocysteine. O-Succinyl-L-homoserine + Hydrogen sulfide <=> L-Homocysteine + Succinate (R01288, EC 2.5.1.48). Catalysed by cystathionine gamma-synthase: AMS64_20720.
* Hydrogen sulfide => Polysulfide. n Hydrogen sulfide + n Quinone <=> Polysulfide + n Hydroquinone (R10152, EC 1.8.5.4). Catalysed by sulfide:quinone oxidoreductase: AMS64_16455.
* Thiosulfate => Sulfite. Thiosulfate + Cyanide ion <=> Sulfite + Thiocyanate (R01931, EC 2.8.1.1). Catalysed by thiosulfate sulfurtransferase: AMS64_00815.
* L-Homoserine => O-Succinyl-L-homoserine. Succinyl-CoA + L-Homoserine <=> CoA + O-Succinyl-L-homoserine (R01777, EC 2.3.1.46). Catalysed by homoserine O-succinyltransferase/O-acetyltransferase: AMS64_03735.

Other genes on the map:
* AMS64_20660: sulfate transporter subunit [K23163]
* AMS64_20650: sulfate transporter [K02046]
* AMS64_20645: sulfate ABC transporter permease [K02047]
* AMS64_20640: sulfate ABC transporter ATP-binding protein [K02045; EC 7.3.2.3]

This pathway is Sulfur metabolism - Aeromonas veronii TH0426.
KEGG pathway avo00920
Class: Metabolism > Energy metabolism

Sulfur is an essential element for life and the metabolism of organic sulfur compounds plays an important role in the global sulfur cycle. Sulfur occurs in various oxidation states ranging from +6 in sulfate to -2 in sulfide (H2S). Sulfate reduction can occur in both an energy consuming assimilatory pathway and an energy producing dissimilatory pathway. The assimilatory pathway, which is found in a wide range of organisms, produces reduced sulfur compounds for the biosynthesis of S-containing amino acids and does not lead to direct excretion of sulfide. In the dissimilatory pathway, which is restricted to obligatory anaerobic bacterial and archaeal lineages, sulfate (or sulfur) is the terminal electron acceptor of the respiratory chain producing large quantities of inorganic sulfide. Both pathways start from the activation of sulfate by reaction with ATP to form adenylyl sulfate (APS). In the assimilatory pathway APS is converted to 3'-phosphoadenylyl sulfate (PAPS) and then reduced to sulfite, and sulfite is further reduced to sulfide by the assimilatory sulfite reductase. In the dissimilatory pathway APS is directly reduced to sulfite, and sulfite is further reduced to sulfide by the dissimilatory sulfite reductase. The capacity for oxidation of sulfur is quite widespread among bacteria and archaea, comprising phototrophs and chemolithoautotrophs. The SOX (sulfur-oxidation) system is a well-known sulfur oxidation pathway and is found in both photosynthetic and non-photosynthetic sulfur-oxidizing bacteria. Green sulfur bacteria and purple sulfur bacteria carry out anoxygenic photosynthesis with reduced sulfur compounds such as sulfide and elemental sulfur, as well as thiosulfate (in some species with the SOX system), as the electron donor for photoautotrophic growth. In some chemolithoautotrophic sulfur oxidizers (such as Thiobacillus denitrificans), it has been suggested that dissimilatory sulfur reduction enzymes operate in the reverse direction, forming a sulfur oxidation pathway from sulfite to APS and then to sulfate.

Modules complete in this genome:
* Cysteine biosynthesis, serine => cysteine (M00021)
* Assimilatory sulfate reduction, sulfate => H2S (M00176)
